Purine metabolism in Lactococcus garvieae Lg2
Subsystem of KBase model GCF_000269945.1, a genome-scale metabolic model of Lactococcus garvieae Lg2. It holds 47 reactions and 38 genes.
The model file names no subsystems; reactions are grouped by the subsystem or pathway that their identifiers have in BiGG, VMH, KEGG or MetaCyc, so a group may be only a fragment of its pathway.

1. ATP:AMP phosphotransferase, EC 2.7.4.3
   ATP + AMP + H+ <-> 2 ADP  (cytosol)
   Genes: LCGL_RS10925
   KEGG R00127

2. 1-(5-Phospho-D-ribosyl)-5-amino-4-imidazolecarboxylate carboxy-lyase, EC 4.1.1.21
   H+ + 5'-Phosphoribosyl-4-carboxy-5-aminoimidazole -> CO2 + AIR  (cytosol)
   Genes: (LCGL_RS15865 and LCGL_RS15860) or LCGL_RS15860 or LCGL_RS15865
   KEGG R04209

3. 2-(Formamido)-N1-(5-phosphoribosyl)acetamidine cyclo-ligase (ADP-forming), EC 6.3.3.1
   ATP + 5'-Phosphoribosylformylglycinamidine <-> ADP + Phosphate + H+ + AIR  (cytosol)
   Genes: LCGL_RS15910
   KEGG R04208

4. 2'-Deoxyguanosine 5'-triphosphate:oxydized-thioredoxin 2'-oxidoreductase, EC 1.17.4.2
   GTP + trdrd -> H2O + dGTP + trdox  (cytosol)
   Genes: LCGL_RS19125
   KEGG R02020

5. dGTP triphosphohydrolase, EC 3.1.5.1
   H2O + dGTP <-> Deoxyguanosine + Triphosphate  (cytosol)
   Genes: LCGL_RS13900
   KEGG R01856

6. ATP:deoxyguanosine 5'-phosphotransferase, EC 2.7.1.113
   ATP + Deoxyguanosine <-> ADP + H+ + dGMP  (cytosol)
   Genes: LCGL_RS18220 and LCGL_RS15045
   KEGG R01967

7. ATP:(d)GMP phosphotransferase, EC 2.7.4.12, 2.7.4.8
   ATP + H+ + dGMP <-> ADP + dGDP  (cytosol)
   Genes: LCGL_RS18235
   KEGG R02090

8. ATP:dGDP phosphotransferase, EC 2.7.4.6
   ATP + dGDP <-> ADP + dGTP  (cytosol)
   Genes: LCGL_RS14670
   KEGG R01857

9. Deoxyguanosine:orthophosphate ribosyltransferase, EC 2.4.2.1, 2.4.2.4
   Phosphate + Deoxyguanosine <-> Guanine + deoxyribose-1-phosphate  (cytosol)
   Genes: LCGL_RS13675 and LCGL_RS13680
   KEGG R01969

10. guanosine:phosphate alpha-D-ribosyltransferase, EC 2.4.2.1, 2.4.2.15
   Phosphate + Guanosine <-> Guanine + Ribose 1-phosphate  (cytosol)
   Genes: LCGL_RS13675 and LCGL_RS13680
   KEGG R02147

11. GMP:diphosphate 5-phospho-alpha-D-ribosyltransferase, EC 2.4.2.22, 2.4.2.7, 2.4.2.8
   PRPP + Guanine -> PPi + H+ + GMP  (cytosol)
   Genes: LCGL_RS10065
   KEGG R01229

12. inosine-5'-phosphate:NADP+ oxidoreductase (aminating), EC 1.6.6.8, 1.7.1.7
   NADP + NH3 + IMP <-> NADPH + 2 H+ + GMP  (cytosol)
   Genes: LCGL_RS14510
   KEGG R01134

13. ATP:GMP phosphotransferase, EC 2.7.4.8
   ATP + H+ + GMP <-> ADP + GDP  (cytosol)
   Genes: LCGL_RS18235
   KEGG R00332

14. inosine:phosphate alpha-D-ribosyltransferase, EC 2.4.2.1, 2.4.2.15
   Phosphate + Inosine <-> HYXN + Ribose 1-phosphate  (cytosol)
   Genes: LCGL_RS13675 and LCGL_RS13680
   KEGG R01863

15. IMP:diphosphate phospho-D-ribosyltransferase, EC 2.4.2.8
   PRPP + HYXN -> PPi + H+ + IMP  (cytosol)
   Genes: LCGL_RS10065
   KEGG R01132

16. IMP:L-aspartate ligase (GDP-forming), EC 6.3.4.4
   GTP + L-Aspartate + IMP -> Phosphate + GDP + 2 H+ + Adenylosuccinate  (cytosol)
   Genes: LCGL_RS18455
   KEGG R01135

17. N6-(1,2-dicarboxyethyl)AMP AMP-lyase (fumarate-forming), EC 4.3.2.2
   Adenylosuccinate <-> AMP + Fumarate  (cytosol)
   Genes: LCGL_RS12835
   KEGG R01083

18. 1-(5'-Phosphoribosyl)-5-amino-4-(N-succinocarboxamide)-imidazole AMP-lyase, EC 4.3.2.2
   SAICAR <-> H+ + Fumarate + AICAR  (cytosol)
   Genes: LCGL_RS12835
   KEGG R04559

19. 10-Formyltetrahydrofolate:5'-phosphoribosyl-5-amino-4-imidazolecarboxamide formyltransferase, EC 2.1.2.3
   10-Formyltetrahydrofolate + AICAR <-> Tetrahydrofolate + FAICAR  (cytosol)
   Genes: LCGL_RS15900
   KEGG R04560

20. 10-Formyltetrahydrofolate:5'-phosphoribosylglycinamide formyltransferase, EC 2.1.2.2
   10-Formyltetrahydrofolate + GAR <-> H+ + Tetrahydrofolate + N-Formyl-GAR  (cytosol)
   Genes: LCGL_RS15905
   KEGG R04325

21. 5'-Phosphoribosylformylglycinamide:L-glutamine amido-ligase (ADP-forming), EC 6.3.5.3
   H2O + ATP + L-Glutamine + N-Formyl-GAR -> ADP + Phosphate + L-Glutamate + H+ + 5'-Phosphoribosylformylglycinamidine  (cytosol)
   Genes: LCGL_RS15925 and LCGL_RS15920 and LCGL_RS15930
   KEGG R04463

22. IMP 1,2-hydrolase (decyclizing), EC 2.1.2.3, 3.5.4.10
   H2O + IMP <-> FAICAR  (cytosol)
   Genes: LCGL_RS15900
   KEGG R01127

23. IMP:NAD+ oxidoreductase, EC 1.1.1.205
   H2O + NAD + IMP <-> NADH + H+ + XMP  (cytosol)
   Genes: LCGL_RS10705
   KEGG R01130

24. Deoxyinosine:orthophosphate ribosyltransferase, EC 2.4.2.1, 2.4.2.4
   Phosphate + Deoxyinosine <-> HYXN + deoxyribose-1-phosphate  (cytosol)
   Genes: LCGL_RS13675 and LCGL_RS13680
   KEGG R02748

25. Deoxyadenosine:orthophosphate ribosyltransferase, EC 2.4.2.1
   Phosphate + Deoxyadenosine <-> Adenine + deoxyribose-1-phosphate  (cytosol)
   Genes: LCGL_RS13675 and LCGL_RS13680
   KEGG R02557

26. AMP:diphosphate phospho-D-ribosyltransferase, EC 2.4.2.7, 2.4.2.8
   PRPP + Adenine -> PPi + AMP + H+  (cytosol)
   Genes: LCGL_RS11765
   KEGG R00190

27. Adenosine:phosphate alpha-D-ribosyltransferase, EC 2.4.2.1
   Phosphate + Adenosine <-> Adenine + Ribose 1-phosphate  (cytosol)
   Genes: LCGL_RS13675 and LCGL_RS13680
   KEGG R01561

28. Xanthosine:orthophosphate ribosyltransferase, EC 2.4.2.-, 2.4.2.1
   Phosphate + Xanthosine <-> XAN + Ribose 1-phosphate  (cytosol)
   Genes: LCGL_RS13675 and LCGL_RS13680
   KEGG R02297

29. XMP:pyrophosphate phosphoribosyltransferase, EC 2.4.2.22, 2.4.2.8
   PRPP + XAN -> PPi + H+ + XMP  (cytosol)
   Genes: LCGL_RS10065 or LCGL_RS14975
   KEGG R02142

30. rxn04457
   5-Hydroxy-2-oxo-4-ureido-2,5-dihydro-1H-imidazole-5-carboxylate -> CO2 + (R)-Allantoin  (cytosol)
   KEGG R06605

31. 5-phosphoribosylamine:diphosphate phospho-alpha-D-ribosyltransferase (glutamate-amidating), EC 2.4.2.14
   H2O + L-Glutamine + PRPP -> PPi + L-Glutamate + H+ + 5-Phosphoribosylamine  (cytosol)
   Genes: LCGL_RS15915
   KEGG R01072

32. 5-Phospho-D-ribosylamine:glycine ligase (ADP-forming), EC 6.3.4.13
   ATP + Glycine + 5-Phosphoribosylamine -> ADP + Phosphate + H+ + GAR  (cytosol)
   Genes: LCGL_RS15870
   KEGG R04144

33. ATP:GDP phosphotransferase, EC 2.7.4.6
   ATP + GDP <-> ADP + GTP  (cytosol)
   Genes: LCGL_RS14670
   KEGG R00330

34. 1-(5-Phosphoribosyl)-5-amino-4-carboxyimidazole:L-aspartate ligase (ADP-forming), EC 6.3.2.6
   ATP + L-Aspartate + 5'-Phosphoribosyl-4-carboxy-5-aminoimidazole -> ADP + Phosphate + H+ + SAICAR  (cytosol)
   Genes: LCGL_RS15935
   KEGG R04591

35. ATP:IDP phosphotransferase, EC 2.7.4.6
   ATP + IDP <-> ADP + ITP  (cytosol)
   Genes: LCGL_RS14670
   KEGG R00722

36. ADPribose ribophosphohydrolase, EC 3.6.1.-, 3.6.1.13, 3.6.1.21
   H2O + ADPribose -> AMP + 2 H+ + ribose-5-phosphate  (cytosol)
   Genes: LCGL_RS13745 and LCGL_RS18170
   KEGG R01054_C00117xC03736

37. ATP:deoxyadenosine 5'-phosphotransferase, EC 2.7.1.76
   ATP + Deoxyadenosine <-> ADP + H+ + dAMP  (cytosol)
   Genes: LCGL_RS18220 and LCGL_RS15045
   KEGG R02089

38. ATP:dAMP phosphotransferase, EC 2.7.4.11, 2.7.4.3
   ATP + H+ + dAMP <-> ADP + dADP  (cytosol)
   Genes: LCGL_RS10925
   KEGG R01547

39. ATP:dADP phosphotransferase, EC 2.7.4.6
   ATP + dADP <-> ADP + dATP  (cytosol)
   Genes: LCGL_RS14670
   KEGG R01137

40. 2'-Deoxyadenosine 5'-diphosphate:oxidized-thioredoxin 2'-oxidoreductase, EC 1.17.4.1
   ADP + trdrd -> H2O + dADP + trdox  (cytosol)
   Genes: LCGL_RS16525 and LCGL_RS16530 and LCGL_RS16520
   KEGG R02017

41. ATP:GTP 3'-diphosphotransferase, EC 2.7.6.5
   ATP + GTP <-> AMP + 2 H+ + Guanosine 5'-triphosphate,3'-diphosphate  (cytosol)
   Genes: LCGL_RS10335 or (LCGL_RS13070 and LCGL_RS11220)
   KEGG R00429

42. ATP diphosphate-lyase (cyclizing; 3',5'-cyclic-AMP-forming), EC 4.6.1.1
   ATP -> PPi + H+ + cAMP  (cytosol)
   Genes: LCGL_RS11215 or LCGL_RS11215
   KEGG R00089

43. 2'-Deoxyguanosine 5'-diphosphate:oxidized-thioredoxin 2'-oxidoreductase, EC 1.17.4.1
   GDP + trdrd -> H2O + dGDP + trdox  (cytosol)
   Genes: LCGL_RS16525 and LCGL_RS16530 and LCGL_RS16520
   KEGG R02019

44. ATP:carbamate phosphotransferase, EC 2.7.2.2
   ATP + CO2 + NH3 <-> ADP + 2 H+ + Carbamoylphosphate  (cytosol)
   Genes: LCGL_RS10510
   KEGG R00150

45. Deoxyadenosine aminohydrolase, EC 3.5.4.4
   H2O + H+ + Deoxyadenosine -> NH3 + Deoxyinosine  (cytosol)
   Genes: LCGL_RS18920
   KEGG R02556

46. Adenosine aminohydrolase, EC 3.5.4.4
   H2O + H+ + Adenosine -> NH3 + Inosine  (cytosol)
   Genes: LCGL_RS18920
   KEGG R01560

47. 2'-Deoxyadenosine 5'-triphosphate:oxydized-thioredoxin 2'-oxidoreductase, EC 1.17.4.2
   ATP + trdrd -> H2O + dATP + trdox  (cytosol)
   Genes: LCGL_RS19125
   KEGG R02014